Roseburia_inulinivorans (ChildrenGutMicrobialGEMs), a genome-scale metabolic model of Roseburia inulinivorans: subsystems with one or two reactions

1. ATP:acetate phosphotransferase, EC 2.7.2.1
   H+ + ATP + Acetate ⇌ Acetylphosphate + ADP  (cytosol)
2. Acetyl-CoA:orthophosphate acetyltransferase, EC 2.3.1.8
   H+ + Acetyl-CoA + Phosphate ⇌ Acetylphosphate + CoA  (cytosol)
Subsystem: Taurine and hypotaurine metabolism

1. methylmalonate-semialdehyde dehydrogenase (propanol), EC 1.2.1.-
   CoA + NAD + Propanal ⇌ H+ + NADH + Propionyl-CoA  (cytosol)
Subsystem: Xylene degradation

1. ATP:selenide, water phosphotransferase, EC 2.7.9.3
   ATP + H2O + Selenide ⇌ 2 H+ + Phosphate + AMP + Selenophosphate  (cytosol)
Subsystem: Selenocompound metabolism

1. L-Alanine racemase, EC 5.1.1.1
   L-Alanine ⇌ D-Alanine  (cytosol)
2. D-AlanineD-Alanine ligase (ADP-forming), EC 6.3.2.4
   ATP + 2 D-Alanine → H+ + ADP + Phosphate + Ala-Ala  (cytosol)
Subsystem: D-Alanine metabolism

1. myo-Inositol 4-phosphate phosphahydrolase, EC 3.1.3.25
   H2O + Inositol 4-phosphate → H+ + Phosphate + L-Inositol  (cytosol)
2. myo-Inositol 1-phosphate phosphahydrolase, EC 3.1.3.25
   H2O + Inositol 1-phosphate → H+ + Phosphate + L-Inositol  (cytosol)
Subsystem: Inositol phosphate metabolism

1. CTP:3-deoxy-D-manno-octulosonate cytidylyltransferase, EC 2.7.7.38
   CTP + KDO → PPi + CMP-KDO  (cytosol)
Subsystem: Lipopolysaccharide biosynthesis

1. Acetoacetate:CoA ligase (AMP-forming), EC 6.2.1.16
   H+ + ATP + CoA + Acetoacetate → PPi + AMP + Acetoacetyl-CoA  (cytosol)
Subsystem: Butanoate metabolism

1. Isochorismate pyruvate-hydrolase, EC 3.3.2.1
   H2O + Isochorismate → Pyruvate + 2,3-Dihydroxy-2,3-dihydrobenzoate  (cytosol)
Subsystem: Biosynthesis of siderophore group nonribosomal peptides

1. membrane alanyl aminopeptidase, EC 3.4.11.1
   H2O + Cys-Gly ⇌ Glycine + L-Cysteine  (cytosol)
2. glutathione hydralase (periplasmic), EC 2.3.2.2
   L-Glutamate + Cys-Gly → H2O + GSH  (cytosol)
   Genes: unknown gene
Subsystem: Glutathione metabolism

1. (S)-3-Hydroxybutanoyl-CoA:NAD+ oxidoreductase, EC 1.1.1.211
   NAD + (S)-3-Hydroxybutyryl-CoA ⇌ H+ + NADH + Acetoacetyl-CoA  (cytosol)
2. Acetyl-CoA:acetyl-CoA C-acetyltransferase, EC 2.3.1.16
   2 Acetyl-CoA ⇌ CoA + Acetoacetyl-CoA  (cytosol)
Subsystem: Fatty acid degradation

1. D-Fructose 6-phosphate:D-glyceraldehyde-3-phosphate glycolaldehyde, EC 2.2.1.1
   Glyceraldehyde3-phosphate + D-fructose-6-phosphate ⇌ D-Xylulose5-phosphate + D-Erythrose4-phosphate  (cytosol)
2. Sedoheptulose 1,7-bisphosphate D-glyceraldehyde-3-phosphate-lyase, EC 4.1.2.-
   Sedoheptulose 1,7-bisphosphate ⇌ Glycerone-phosphate + D-Erythrose4-phosphate  (cytosol)
Subsystem: Carbon fixation in photosynthetic organisms

1. (2-Aminoethyl)phosphonate:pyruvate aminotransferase, EC 2.6.1.37
   Pyruvate + Ciliatine ⇌ L-Alanine + Phosphonoacetaldehyde  (cytosol)
Subsystem: Phosphonate and phosphinate metabolism

1. (S)-3-Hydroxybutanoyl-CoA:NADP+ oxidoreductase, EC 1.1.1.157
   NADP + (S)-3-Hydroxybutyryl-CoA ⇌ H+ + NADPH + Acetoacetyl-CoA  (cytosol)
2. 4-Carboxymethylbut-3-en-4-olide enol-lactonohydrolase, EC 3.1.1.24
   H2O + 3-oxoadipate-enol-lactone → H+ + 3-Oxoadipate  (cytosol)
Subsystem: Benzoate degradation

1. 2-Aminoadipate 6-semialdehyde, EC 1.4.1.18
   2-Aminoadipate 6-semialdehyde → H+ + H2O + delta1-Piperideine-6-L-carboxylate  (cytosol)
   Genes: unknown gene
Subsystem: Tropane, piperidine and pyridine alkaloid biosynthesis

1. 4-Hydroxybenzaldehyde:NADP+ oxidoreductase, EC 1.2.1.7
   H2O + NADP + p-Hydroxybenzaldehyde → 2 H+ + NADPH + 4-Hydroxybenzoate  (cytosol)
   Genes: unknown gene
Subsystem: Toluene degradation

1. L-Aspartate 1-carboxy-lyase, EC 4.1.1.11
   H+ + L-Aspartate → CO2 + beta-Alanine  (cytosol)
   Genes: unknown gene
Subsystem: beta-Alanine metabolism